Carbon metabolism - Thiomicrospira microaerophila
KEGG pathway tmh01200
Organism: Thiomicrospira microaerophila (Prokaryotes > Bacteria > other Gammaproteobacteria > Thiomicrospira)
Genes are placed on KEGG's reference pathway by orthology. The organism may not use every step.
Class: Pathway map

Carbon metabolism is the most basic aspect of life. This map presents an overall view of central carbon metabolism, where the number of carbons is shown for each compound denoted by a circle, excluding a cofactor (CoA, CoM, THF, or THMPT) that is replaced by an asterisk. The map contains carbon utilization pathways of glycolysis (map00010), pentose phosphate pathway (map00030), and citrate cycle (map00020), and six known carbon fixation pathways (map00710 and map00720) as well as some pathways of methane metabolism (map00680). The six carbon fixation pathways are: (1) reductive pentose phosphate cycle (Calvin cycle) in plants and cyanobacteria that perform oxygenic photosynthesis, (2) reductive citrate cycle in photosynthetic green sulfur bacteria and some chemolithoautotrophs, (3) 3-hydroxypropionate bi-cycle in photosynthetic green nonsulfur bacteria, two variants of 4-hydroxybutyrate pathways in Crenarchaeota called (4) hydroxypropionate-hydroxybutyrate cycle and (5) dicarboxylate-hydroxybutyrate cycle, and (6) reductive acetyl-CoA pathway in methanogenic bacteria.

Glycolysis (Embden-Meyerhof pathway), glucose => pyruvate (module M00001, complete in this genome):
(1) alpha-D-Glucose => alpha-D-Glucose 6-phosphate. ATP + alpha-D-Glucose <=> ADP + alpha-D-Glucose 6-phosphate (R01786, EC 2.7.1.2). Catalysed by glucokinase: JX580_07815.
(2) alpha-D-Glucose 6-phosphate <=> D-Fructose 6-phosphate (R13199, EC 5.3.1.9). Catalysed by glucose-6-phosphate isomerase: pgi (JX580_09140).
(3) D-Fructose 6-phosphate => D-Fructose 1,6-bisphosphate. ATP + D-Fructose 6-phosphate <=> ADP + D-Fructose 1,6-bisphosphate (R00756, EC 2.7.1.11). Catalysed by ATP-dependent phosphofructokinase / diphosphate-dependent phosphofructokinase: JX580_02005.
(4) D-Fructose 1,6-bisphosphate <=> Glycerone phosphate + D-Glyceraldehyde 3-phosphate (R01068, EC 4.1.2.13). Catalysed by fructose-bisphosphate aldolase, class II: JX580_00685.
(5) Glycerone phosphate <=> D-Glyceraldehyde 3-phosphate. D-Glyceraldehyde 3-phosphate <=> Glycerone phosphate (R01015, EC 5.3.1.1). Catalysed by triosephosphate isomerase (TIM): JX580_02890.
(6) D-Glyceraldehyde 3-phosphate <=> 3-Phospho-D-glyceroyl phosphate. D-Glyceraldehyde 3-phosphate + Orthophosphate + NAD+ <=> 3-Phospho-D-glyceroyl phosphate + NADH + H+ (R01061, EC 1.2.1.12). Catalysed by glyceraldehyde 3-phosphate dehydrogenase (phosphorylating): gap (JX580_00670).
(7) 3-Phospho-D-glyceroyl phosphate <=> 3-Phospho-D-glycerate. ATP + 3-Phospho-D-glycerate <=> ADP + 3-Phospho-D-glyceroyl phosphate (R01512, EC 2.7.2.3). Catalysed by phosphoglycerate kinase: JX580_00675.
(8) 3-Phospho-D-glycerate <=> 2-Phospho-D-glycerate. 2-Phospho-D-glycerate <=> 3-Phospho-D-glycerate (R01518, EC 5.4.2.12). Catalysed by 2,3-bisphosphoglycerate-independent phosphoglycerate mutase: JX580_01085.
(9) 2-Phospho-D-glycerate <=> Phosphoenolpyruvate. 2-Phospho-D-glycerate <=> Phosphoenolpyruvate + H2O (R00658, EC 4.2.1.11). Catalysed by enolase 1/2/3: eno (JX580_05835).
(10) Phosphoenolpyruvate => Pyruvate. ATP + Pyruvate <=> ADP + Phosphoenolpyruvate (R00200, EC 2.7.1.40). Catalysed by pyruvate kinase: pyk (JX580_00680), JX580_04420.

Pentose phosphate pathway, oxidative phase, glucose-6P => ribulose-5P (module M00006, complete in this genome):
(1) beta-D-Glucose 6-phosphate => D-Glucono-1,5-lactone 6-phosphate. beta-D-Glucose 6-phosphate + NADP+ <=> D-Glucono-1,5-lactone 6-phosphate + NADPH + H+ (R02736, EC 1.1.1.363, 1.1.1.49). Catalysed by glucose-6-phosphate 1-dehydrogenase: JX580_05535. Alternatively: beta-D-Glucose 6-phosphate + NAD+ <=> D-Glucono-1,5-lactone 6-phosphate + NADH + H+ (R10907, EC 1.1.1.363). Catalysed by glucose-6-phosphate 1-dehydrogenase: JX580_05535.
(2) D-Glucono-1,5-lactone 6-phosphate => 6-Phospho-D-gluconate. D-Glucono-1,5-lactone 6-phosphate + H2O <=> 6-Phospho-D-gluconate (R02035, EC 3.1.1.31). Catalysed by 6-phosphogluconolactonase: pgl (JX580_05530).
(3) 6-Phospho-D-gluconate => D-Ribulose 5-phosphate. 6-Phospho-D-gluconate + NADP+ <=> D-Ribulose 5-phosphate + CO2 + NADPH + H+ (R01528, EC 1.1.1.44). Catalysed by 6-phosphogluconate dehydrogenase: gnd (JX580_05540). Alternatively: 6-Phospho-D-gluconate + NAD+ <=> D-Ribulose 5-phosphate + CO2 + NADH + H+ (R10221, EC 1.1.1.343). Catalysed by 6-phosphogluconate dehydrogenase: gnd.

Citrate cycle, first carbon oxidation, oxaloacetate => 2-oxoglutarate (module M00010, complete in this genome):
(1) Oxaloacetate + Acetyl-CoA <=> Citrate. Citrate + CoA <=> Acetyl-CoA + H2O + Oxaloacetate (R00351, EC 2.3.3.5). Catalysed by 2-methylcitrate synthase: JX580_01255.
(2) Citrate => Isocitrate. Citrate <=> cis-Aconitate + H2O (R01325, EC 4.2.1.3). Catalysed by aconitate hydratase 2 / 2-methylisocitrate dehydratase: acnB (JX580_06890). Then: Isocitrate <=> cis-Aconitate + H2O (R01900, EC 4.2.1.3). Catalysed by aconitate hydratase 2 / 2-methylisocitrate dehydratase: acnB. Alternatively: Citrate <=> Isocitrate (R01324, EC 4.2.1.3). Catalysed by aconitate hydratase 2 / 2-methylisocitrate dehydratase: acnB.
(3) Isocitrate => 2-Oxoglutarate. Isocitrate + NADP+ <=> Oxalosuccinate + NADPH + H+ (R01899, EC 1.1.1.42). Catalysed by isocitrate dehydrogenase: JX580_10640. Then: Oxalosuccinate <=> 2-Oxoglutarate + CO2 (R00268, EC 1.1.1.42). Catalysed by isocitrate dehydrogenase: JX580_10640. Alternatively: Isocitrate + NADP+ <=> 2-Oxoglutarate + CO2 + NADPH + H+ (R00267, EC 1.1.1.42). Catalysed by isocitrate dehydrogenase: JX580_10640.

Reductive pentose phosphate cycle (Calvin cycle) (module M00165, partly present):
(1) CO2 + D-Ribulose 1,5-bisphosphate => 3-Phospho-D-glycerate. D-Ribulose 1,5-bisphosphate + CO2 + H2O <=> 2 3-Phospho-D-glycerate (R00024, EC 4.1.1.39). Catalysed by ribulose-bisphosphate carboxylase large chain: JX580_00540; ribulose-bisphosphate carboxylase small chain: JX580_00545.
(2) 3-Phospho-D-glycerate <=> 3-Phospho-D-glyceroyl phosphate. Reaction R01512 (JX580_00675), as in step 7 of module M00001.
(3) 3-Phospho-D-glyceroyl phosphate <=> D-Glyceraldehyde 3-phosphate. Reaction R01061 (gap), as in step 6 of module M00001.
(4) D-Glyceraldehyde 3-phosphate <=> Glycerone phosphate. Reaction R01015 (JX580_02890), as in step 5 of module M00001.
(5) D-Glyceraldehyde 3-phosphate + Glycerone phosphate <=> D-Fructose 1,6-bisphosphate. Reaction R01068 (JX580_00685), as in step 4 of module M00001.
(6) D-Fructose 1,6-bisphosphate => D-Fructose 6-phosphate. D-Fructose 1,6-bisphosphate + H2O <=> D-Fructose 6-phosphate + Orthophosphate (R00762, EC 3.1.3.11). Catalysed by fructose-1,6-bisphosphatase I: JX580_08710.
(7) D-Fructose 6-phosphate + D-Glyceraldehyde 3-phosphate <=> D-Erythrose 4-phosphate + D-Xylulose 5-phosphate (R01067, EC 2.2.1.1). Catalysed by transketolase: tkt (JX580_00665).
(8) D-Erythrose 4-phosphate + Glycerone phosphate => Sedoheptulose 1,7-bisphosphate. Sedoheptulose 1,7-bisphosphate <=> Glycerone phosphate + D-Erythrose 4-phosphate (R01829, EC 4.1.2.13). Catalysed by fructose-bisphosphate aldolase, class II: JX580_00685.
(9) From the product of step 7: D-Erythrose 4-phosphate + D-Fructose 6-phosphate <=> Sedoheptulose 7-phosphate + D-Glyceraldehyde 3-phosphate. Reaction R08575. No gene is listed for this step.
(10) From the product of step 8: Sedoheptulose 1,7-bisphosphate => Sedoheptulose 7-phosphate. Reaction R01845. No gene is listed for this step.
(11) Sedoheptulose 7-phosphate + D-Glyceraldehyde 3-phosphate <=> D-Ribose 5-phosphate + D-Xylulose 5-phosphate (R01641, EC 2.2.1.1). Catalysed by transketolase: tkt.
(12) D-Ribose 5-phosphate <=> D-Ribulose 5-phosphate (R01056, EC 5.3.1.6). Catalysed by ribose 5-phosphate isomerase A: rpiA (JX580_01960).
(13) From the product of step 11: D-Xylulose 5-phosphate <=> D-Ribulose 5-phosphate. D-Ribulose 5-phosphate <=> D-Xylulose 5-phosphate (R01529, EC 5.1.3.1). Catalysed by ribulose-phosphate 3-epimerase: rpe (JX580_10265).
(14) D-Ribulose 5-phosphate => D-Ribulose 1,5-bisphosphate. ATP + D-Ribulose 5-phosphate <=> ADP + D-Ribulose 1,5-bisphosphate (R01523, EC 2.7.1.19). Catalysed by phosphoribulokinase: JX580_11690.

Citrate cycle (TCA cycle, Krebs cycle) (module M00009, partly present):
(1) Acetyl-CoA + Oxaloacetate <=> Citrate. Reaction R00351 (JX580_01255), as in step 1 of module M00010.
(2) Citrate => Isocitrate. Reaction R01325 (acnB), as in step 2 of module M00010. Then: Reaction R01900 (acnB), as in step 2 of module M00010. Alternatively: Reaction R01324 (acnB), as in step 2 of module M00010.
(3) Isocitrate => 2-Oxoglutarate. Reaction R01899 (JX580_10640), as in step 3 of module M00010. Then: Reaction R00268 (JX580_10640), as in step 3 of module M00010. Alternatively: Reaction R00267 (JX580_10640), as in step 3 of module M00010.
(4) 2-Oxoglutarate + Enzyme N6-(lipoyl)lysine => [Dihydrolipoyllysine-residue succinyltransferase] S-succinyldihydrolipoyllysine. Reaction R00621 then R03316 or R01700. No gene is listed for this step.
(5) [Dihydrolipoyllysine-residue succinyltransferase] S-succinyldihydrolipoyllysine => Succinyl-CoA + Enzyme N6-(dihydrolipoyl)lysine. Reaction R02570. No gene is listed for this step.
(6) Enzyme N6-(dihydrolipoyl)lysine => Enzyme N6-(lipoyl)lysine. Enzyme N6-(dihydrolipoyl)lysine + NAD+ <=> Enzyme N6-(lipoyl)lysine + NADH + H+ (R07618, EC 1.8.1.4). Catalysed by dihydrolipoyl dehydrogenase: lpdA (JX580_07070), JX580_08700.
(7) Succinyl-CoA <=> Succinate. ATP + Succinate + CoA <=> ADP + Orthophosphate + Succinyl-CoA (R00405, EC 6.2.1.5). Catalysed by succinyl-CoA synthetase alpha subunit: sucD (JX580_06780); succinyl-CoA synthetase beta subunit: sucC (JX580_06785).
(8) Succinate <=> Fumarate. Quinone + Succinate <=> Hydroquinone + Fumarate (R02164, EC 1.3.5.1). Catalysed by succinate dehydrogenase flavoprotein subunit: sdhA (JX580_06855); succinate dehydrogenase iron-sulfur subunit: JX580_06860; succinate dehydrogenase cytochrome b subunit: sdhC (JX580_06845); succinate dehydrogenase membrane anchor subunit: sdhD (JX580_06850).
(9) Fumarate <=> (S)-Malate. (S)-Malate <=> Fumarate + H2O (R01082, EC 4.2.1.2). Catalysed by fumarate hydratase, class II: JX580_04820.
(10) (S)-Malate => Oxaloacetate. (S)-Malate + Quinone <=> Oxaloacetate + Hydroquinone (R00361, EC 1.1.5.4). Catalysed by malate dehydrogenase (quinone): JX580_08570.

Serine biosynthesis, glycerate-3P => serine (module M00020, partly present):
(1) 3-Phospho-D-glycerate => 3-Phosphonooxypyruvate. Reaction R01513. No gene is listed for this step.
(2) 3-Phosphonooxypyruvate => O-Phospho-L-serine. O-Phospho-L-serine + 2-Oxoglutarate <=> 3-Phosphonooxypyruvate + L-Glutamate (R04173, EC 2.6.1.52). Catalysed by phosphoserine aminotransferase: serC (JX580_04255).
(3) O-Phospho-L-serine => L-Serine. O-Phospho-L-serine + H2O <=> L-Serine + Orthophosphate (R00582, EC 3.1.3.3). Catalysed by phosphoserine phosphatase: serB (JX580_03660).

Further reactions:
  Acetyl-CoA => Malonyl-CoA. ATP + Acetyl-CoA + HCO3- <=> ADP + Orthophosphate + Malonyl-CoA (R00742, EC 6.4.1.2). Catalysed by acetyl-CoA carboxylase, biotin carboxylase subunit: accC (JX580_05495); acetyl-CoA carboxylase carboxyl transferase subunit alpha: JX580_05855; acetyl-CoA carboxylase carboxyl transferase subunit beta: JX580_02840; acetyl-CoA carboxylase biotin carboxyl carrier protein: JX580_05490.
  Pyruvate => Phosphoenolpyruvate. ATP + Pyruvate + H2O <=> AMP + Phosphoenolpyruvate + Orthophosphate (R00199, EC 2.7.9.2). Catalysed by pyruvate, water dikinase: ppsA (JX580_01935).
  Phosphoenolpyruvate => Oxaloacetate. Orthophosphate + Oxaloacetate <=> H2O + Phosphoenolpyruvate + CO2 (R00345, EC 4.1.1.31). Catalysed by phosphoenolpyruvate carboxylase: ppc (JX580_08720).
  D-Ribulose 1,5-bisphosphate => 2-Phosphoglycolate + 3-Phospho-D-glycerate. D-Ribulose 1,5-bisphosphate + Oxygen <=> 3-Phospho-D-glycerate + 2-Phosphoglycolate (R03140, EC 4.1.1.39). Catalysed by ribulose-bisphosphate carboxylase large chain: JX580_00540; ribulose-bisphosphate carboxylase small chain: JX580_00545.
  Glycine => L-Serine. 5,10-Methylenetetrahydrofolate + Glycine + H2O <=> Tetrahydrofolate + L-Serine (R00945, EC 2.1.2.1). Catalysed by glycine hydroxymethyltransferase: JX580_07265.
  Glycine => Ammonia. Glycine + Tetrahydrofolate + NAD+ <=> 5,10-Methylenetetrahydrofolate + Ammonia + CO2 + NADH + H+ (R01221, EC 1.4.1.27). Catalysed by dihydrolipoyl dehydrogenase: lpdA, JX580_08700; glycine cleavage system H protein: gcvH (JX580_08930).
  Acetate => Acetyl-CoA. ATP + Acetate + CoA <=> AMP + Diphosphate + Acetyl-CoA (R00235, EC 6.2.1.1). Catalysed by acetyl-CoA synthetase: acs (JX580_03960).
  10-Formyltetrahydrofolate => 5,10-Methenyltetrahydrofolate. 5,10-Methenyltetrahydrofolate + H2O <=> 10-Formyltetrahydrofolate + H+ (R01655, EC 3.5.4.9). Catalysed by methylenetetrahydrofolate dehydrogenase (NADP+) / methenyltetrahydrofolate cyclohydrolase: folD (JX580_05610).
  5,10-Methenyltetrahydrofolate => 5,10-Methylenetetrahydrofolate. 5,10-Methylenetetrahydrofolate + NADP+ <=> 5,10-Methenyltetrahydrofolate + NADPH (R01220, EC 1.5.1.5). Catalysed by methylenetetrahydrofolate dehydrogenase (NADP+) / methenyltetrahydrofolate cyclohydrolase: folD.
  5,10-Methylenetetrahydrofolate => 5-Methyltetrahydrofolate. 5-Methyltetrahydrofolate + NAD+ <=> 5,10-Methylenetetrahydrofolate + NADH + H+ (R07168, EC 1.5.1.54). Catalysed by methylenetetrahydrofolate reductase (NADH): metF (JX580_01790).
  Dihydrolipoylprotein => Lipoylprotein. Dihydrolipoylprotein + NAD+ <=> Lipoylprotein + NADH + H+ (R03815, EC 1.8.1.4). Catalysed by dihydrolipoyl dehydrogenase: lpdA, JX580_08700.
  L-Serine => O-Acetyl-L-serine. L-Serine + Acetyl-CoA <=> O-Acetyl-L-serine + CoA (R00586, EC 2.3.1.30). Catalysed by serine O-acetyltransferase: cysE (JX580_09100).
  D-Ribose 5-phosphate <=> 5-Phospho-alpha-D-ribose 1-diphosphate. ATP + D-Ribose 5-phosphate <=> AMP + 5-Phospho-alpha-D-ribose 1-diphosphate (R01049, EC 2.7.6.1). Catalysed by ribose-phosphate pyrophosphokinase: JX580_02395.
  (Z)-But-2-ene-1,2,3-tricarboxylate <=> (2S,3R)-3-Hydroxybutane-1,2,3-tricarboxylate. (2S,3R)-3-Hydroxybutane-1,2,3-tricarboxylate <=> (Z)-But-2-ene-1,2,3-tricarboxylate + H2O (R04425, EC 4.2.1.99). Catalysed by aconitate hydratase 2 / 2-methylisocitrate dehydratase: acnB.
  Pyruvate => Acetyl-CoA. Pyruvate + CoA + NAD+ <=> Acetyl-CoA + CO2 + NADH + H+ (R00209, EC 1.2.1.104). Catalysed by pyruvate dehydrogenase E1 component: aceE (JX580_07080); dihydrolipoyl dehydrogenase: lpdA, JX580_08700; pyruvate dehydrogenase E2 component (dihydrolipoyllysine-residue acetyltransferase): aceF (JX580_07075).
  2-Oxoglutarate => Succinyl-CoA. 2-Oxoglutarate + CoA + NAD+ <=> Succinyl-CoA + CO2 + NADH + H+ (R08549, EC 1.2.1.105). Catalysed by dihydrolipoyl dehydrogenase: lpdA, JX580_08700.
  alpha-D-Glucose 6-phosphate <=> beta-D-Fructose 6-phosphate (R02740, EC 5.3.1.9). Catalysed by glucose-6-phosphate isomerase: pgi.
  L-Serine => Ammonia + Pyruvate. L-Serine <=> Pyruvate + Ammonia (R00220, EC 4.3.1.19). Catalysed by threonine dehydratase: ilvA (JX580_02990).
  Links beta-D-Glucose and D-Glucono-1,5-lactone. beta-D-Glucose + NAD+ <=> D-Glucono-1,5-lactone + NADH + H+ (R01520, EC 1.1.1.47). Catalysed by glucose 1-dehydrogenase: JX580_02560.
  Links beta-D-Glucose and D-Glucono-1,5-lactone. beta-D-Glucose + NADP+ <=> D-Glucono-1,5-lactone + NADPH + H+ (R01521, EC 1.1.1.47). Catalysed by glucose 1-dehydrogenase: JX580_02560.

Modules complete in this genome:
  Citrate cycle, first carbon oxidation, oxaloacetate => 2-oxoglutarate (M00010)
  Glycolysis, core module involving three-carbon compounds (M00002)
  PRPP biosynthesis, ribose-5P => PRPP (M00005)
  Pentose phosphate pathway, oxidative phase, glucose-6P => ribulose-5P (M00006)
  Glycolysis (Embden-Meyerhof pathway), glucose => pyruvate (M00001)
  Pyruvate oxidation, pyruvate => acetyl-CoA (M00307)
